One subsystem of Hyphomicrobium-nitrativorans (paromita98/RECONSTRUCTION-OF-GENOME-SCALE-METABOLIC-MODEL), a genome-scale metabolic model of Hyphomicrobium nitrativorans: 14 reactions and 2 genes.

1. ATP:2'-deoxy-5-hydroxymethylcytidine-5'-diphosphate phosphotransferase, EC 2.7.4.6
   ATP + 2'-Deoxy-5-hydroxymethylcytidine-5'-diphosphate <-> ADP + 2'-Deoxy-5-hydroxymethylcytidine-5'-triphosphate  (cytosol)
   Genes: NC_022997_1_1371364_1371774
   KEGG R00139; MetaNetX MNXR106405

2. ATP:UDP phosphotransferase, EC 2.7.4.6
   ATP + UDP <-> ADP + UTP  (cytosol)
   Genes: NC_022997_1_1371364_1371774
   KEGG R00156; MetaNetX MNXR101935

3. ATP:GDP phosphotransferase, EC 2.7.4.6
   ATP + GDP <-> ADP + GTP  (cytosol)
   Genes: NC_022997_1_1371364_1371774
   KEGG R00330; MetaNetX MNXR96119

4. ATP:nucleoside-diphosphate phosphotransferase, EC 2.7.4.6
   ATP + NDP <-> ADP + NTP  (cytosol)
   Genes: NC_022997_1_1371364_1371774
   KEGG R00331; MetaNetX MNXR106478

5. ATP:CMP phosphotransferase, EC 2.7.4.22, 2.7.4.14, 2.7.4.5
   H+ + ATP + CMP -> ADP + CDP  (cytosol)
   Genes: NC_022997_1_2846307_2847023
   KEGG R00512; MetaNetX MNXR97047

6. ATP:CDP phosphotransferase, EC 2.7.4.6
   ATP + CDP <-> ADP + CTP  (cytosol)
   Genes: NC_022997_1_1371364_1371774
   KEGG R00570; MetaNetX MNXR101936

7. ATP:IDP phosphotransferase, EC 2.7.4.6
   ATP + IDP <-> ADP + ITP  (cytosol)
   Genes: NC_022997_1_1371364_1371774
   KEGG R00722; MetaNetX MNXR101941

8. ATP:dADP phosphotransferase, EC 2.7.4.6
   ATP + dADP <-> ADP + dATP  (cytosol)
   Genes: NC_022997_1_1371364_1371774
   KEGG R01137; MetaNetX MNXR101940

9. ATP:dCMP phosphotransferase, EC 2.7.4.22, 2.7.4.14, 2.7.4.5
   H+ + ATP + dCMP <-> ADP + dCDP  (cytosol)
   Genes: NC_022997_1_2846307_2847023
   KEGG R01665; MetaNetX MNXR97053

10. ATP:dCDP phosphotransferase, EC 2.7.4.6
   ATP + dCDP <-> ADP + dCTP  (cytosol)
   Genes: NC_022997_1_1371364_1371774
   KEGG R02326; MetaNetX MNXR101939

11. ATP:dGDP phosphotransferase, EC 2.7.4.6
   ATP + dGDP <-> ADP + dGTP  (cytosol)
   Genes: NC_022997_1_1371364_1371774
   KEGG R01857; MetaNetX MNXR96118

12. ATP:dTDP phosphotransferase, EC 2.7.4.6
   ATP + dTDP <-> ADP + TTP  (cytosol)
   Genes: NC_022997_1_1371364_1371774
   KEGG R02093; MetaNetX MNXR101937

13. ATP:dUDP phosphotransferase, EC 2.7.4.6
   ATP + dUDP <-> ADP + dUTP  (cytosol)
   Genes: NC_022997_1_1371364_1371774
   KEGG R02331; MetaNetX MNXR101938

14. ATP:dIDP phosphotransferase, EC 2.7.4.6
   ATP + dIDP <-> ADP + dITP  (cytosol)
   Genes: NC_022997_1_1371364_1371774
   KEGG R03530; MetaNetX MNXR101934

Subsystem: CMP phosphorylation